Path2Models BMID000000141812: Ubiquinone and other terpenoid-quinone biosynthesis
Organism: Arthromitus sp. (strain SFB-mouse-Japan)
1 reaction and 1 gene.
The model assigns no subsystems; reactions are grouped by the KEGG pathway of their KEGG reaction, so a group may be only a fragment of its pathway. Arrows are two-way because the pipeline did not curate directions.

1. L-tyrosine:2-oxoglutarate aminotransferase (MNXR32524_i), EC 2.6.1.1, 2.6.1.5, 2.6.1.57, 2.6.1.9
   2-oxoglutarate + L-tyrosine zwitterion <=> 3-(4-hydroxyphenyl)pyruvate + L-glutamate  (intracellular)
   Genes: SFBM_0761
   KEGG R00734